A KEGG organism pathway
Organism: Vibrio cholerae O1 2012EL-2176 (Prokaryotes > Bacteria > other Gammaproteobacteria > Vibrio)
Derived from the reference map by orthology, which does not show that the pathway is active here.

Reaction sequence 1
1. Acetyl-CoA <=> Acetyl phosphate. Acetyl-CoA + Orthophosphate <=> CoA + Acetyl phosphate (R00230, EC 2.3.1.8). Catalysed by phosphate acetyltransferase: EN18_08810.
2. Acetyl phosphate <=> Acetate. ATP + Acetate <=> ADP + Acetyl phosphate (R00315, EC 2.7.2.1). Catalysed by acetate kinase: EN18_04830, EN18_08815.

Reaction sequence 2 (genes listed for only part of it)
1. Acetyl-CoA => Pyruvate. 2 Reduced ferredoxin + Acetyl-CoA + CO2 + 2 H+ <=> 2 Oxidized ferredoxin + Pyruvate + CoA (R01196, EC 1.2.7.1). Catalysed by pyruvate-ferredoxin/flavodoxin oxidoreductase: EN18_01070. Alternatively: Pyruvate + CoA + Oxidized flavodoxin <=> Acetyl-CoA + CO2 + Reduced flavodoxin (R10866, EC 1.2.8.1). Catalysed by pyruvate-ferredoxin/flavodoxin oxidoreductase: EN18_01070.
2. Pyruvate => Phosphoenolpyruvate. ATP + Pyruvate + H2O <=> AMP + Phosphoenolpyruvate + Orthophosphate (R00199, EC 2.7.9.2). Catalysed by pyruvate, water dikinase: EN18_03200.
3. Phosphoenolpyruvate => Oxaloacetate. Orthophosphate + Oxaloacetate <=> H2O + Phosphoenolpyruvate + CO2 (R00345, EC 4.1.1.31). Catalysed by phosphoenolpyruvate carboxylase: EN18_16255.
4. Oxaloacetate => (S)-Malate. (S)-Malate + NAD+ <=> Oxaloacetate + NADH + H+ (R00342, EC 1.1.1.37). Catalysed by malate dehydrogenase: EN18_19150.
5. (S)-Malate <=> Fumarate. (S)-Malate <=> Fumarate + H2O (R01082, EC 4.2.1.2). Catalysed by fumarate hydratase, class I: EN18_09805; fumarate hydratase, class II: aspA (EN18_11045).
6. Fumarate <=> Succinate. Quinone + Succinate <=> Hydroquinone + Fumarate (R02164, EC 1.3.5.1). Catalysed by succinate dehydrogenase flavoprotein subunit: sdhA (EN18_13540); succinate dehydrogenase iron-sulfur subunit: sdhB (EN18_13535); succinate dehydrogenase cytochrome b subunit: EN18_13550; succinate dehydrogenase membrane anchor subunit: sdhD (EN18_13545); succinate dehydrogenase flavoprotein subunit: EN18_16290; succinate dehydrogenase iron-sulfur subunit: EN18_16295; succinate dehydrogenase subunit C: EN18_16300; succinate dehydrogenase subunit D: EN18_16305.
7. Succinate => Succinyl-CoA. ATP + Succinate + CoA <=> ADP + Orthophosphate + Succinyl-CoA (R00405, EC 6.2.1.5). Catalysed by succinyl-CoA synthetase alpha subunit: EN18_13515; succinyl-CoA synthetase beta subunit: sucC (EN18_13520).
8. Succinyl-CoA => 2-Oxoglutarate. Reaction R01197. No gene is listed for this step.
9. 2-Oxoglutarate => Isocitrate. Isocitrate + NADP+ <=> 2-Oxoglutarate + CO2 + NADPH + H+ (R00267, EC 1.1.1.42). Catalysed by isocitrate dehydrogenase: EN18_09025.
10. Isocitrate => cis-Aconitate. Isocitrate <=> cis-Aconitate + H2O (R01900, EC 4.2.1.3). Catalysed by aconitate hydratase 2 / 2-methylisocitrate dehydratase: EN18_05970.
11. cis-Aconitate => Citrate. Citrate <=> cis-Aconitate + H2O (R01325, EC 4.2.1.3). Catalysed by aconitate hydratase 2 / 2-methylisocitrate dehydratase: EN18_05970.
12. Citrate => (3S)-Citryl-CoA. Reaction R01322. No gene is listed for this step.
13. (3S)-Citryl-CoA => Oxaloacetate + Acetyl-CoA. Reaction R00354. No gene is listed for this step.

Further reactions
Acetyl-CoA => Malonyl-CoA. ATP + Acetyl-CoA + HCO3- <=> ADP + Orthophosphate + Malonyl-CoA (R00742, EC 6.4.1.2). Catalysed by acetyl-CoA carboxylase, biotin carboxylase subunit: EN18_18340; acetyl-CoA carboxylase carboxyl transferase subunit alpha: EN18_14315; acetyl-CoA carboxylase carboxyl transferase subunit beta: EN18_08325; acetyl-CoA carboxylase biotin carboxyl carrier protein: EN18_18345.
Acetoacetyl-CoA => Acetyl-CoA. 2 Acetyl-CoA <=> CoA + Acetoacetyl-CoA (R00238, EC 2.3.1.9). Catalysed by acetyl-CoA C-acetyltransferase: EN18_01820.
Formate + Tetrahydrofolate => 10-Formyltetrahydrofolate. Tetrahydrofolate + Formate + ATP <=> ADP + Orthophosphate + 10-Formyltetrahydrofolate (R00943, EC 6.3.4.3). Catalysed by formate--tetrahydrofolate ligase: EN18_01465.
10-Formyltetrahydrofolate => 5,10-Methenyltetrahydrofolate. 5,10-Methenyltetrahydrofolate + H2O <=> 10-Formyltetrahydrofolate + H+ (R01655, EC 3.5.4.9). Catalysed by methylenetetrahydrofolate dehydrogenase (NADP+) / methenyltetrahydrofolate cyclohydrolase: EN18_12830.
5,10-Methenyltetrahydrofolate => 5,10-Methylenetetrahydrofolate. 5,10-Methylenetetrahydrofolate + NADP+ <=> 5,10-Methenyltetrahydrofolate + NADPH (R01220, EC 1.5.1.5). Catalysed by methylenetetrahydrofolate dehydrogenase (NADP+) / methenyltetrahydrofolate cyclohydrolase: EN18_12830.
5,10-Methylenetetrahydrofolate => 5-Methyltetrahydrofolate. 5-Methyltetrahydrofolate + NAD+ <=> 5,10-Methylenetetrahydrofolate + NADH + H+ (R07168, EC 1.5.1.54). Catalysed by methylenetetrahydrofolate reductase (NADH): metF (EN18_16430).
Acetate => Acetyl-CoA. ATP + Acetate + CoA <=> AMP + Diphosphate + Acetyl-CoA (R00235, EC 6.2.1.1). Catalysed by acetyl-CoA synthetase: EN18_18355.

Name of this pathway: Carbon fixation pathways in prokaryotes - Vibrio cholerae O1 2012EL-2176
KEGG pathway vcq00720
Class: Metabolism > Energy metabolism

Carbon fixation is an important pathway for autotrophs living in various environments. Plants and cyanobacteria fix CO2 as organic compounds using solar energy mainly by the reductive pentose phosphate cycle (also called Calvin cycle, Calvin-Benson cycle, or Calvin-Benson-Bassham cycle). There are, at least, five additional carbon fixation pathways known to exist in autotrophic bacteria and archaea, which differ in reducing compounds, energy source, and oxygen sensitivity of enzymes. (i) The reductive citric acid cycle (Arnon-Buchanan cycle) is found in microaerophiles and anaerobes, such as green sulfur bacteria. In one complete turn of this cycle, four molecules of CO2 are fixed by the enzymes that are sensitive to oxygen, resulting in the production of one molecule of oxaloacetate, which is itself an intermediate of the cycle. (ii) The reductive acetyl-CoA pathway (Wood-Ljungdahl pathway) is found in strictly anaerobic bacteria and archaea (Proteobacteria, Planctomycetes, Spirochaetes, and Euryarchaeota), some of which are methane-forming. A bifunctional enzyme, carbon monoxide dehydrogenase/acetyl-CoA synthase, catalyzes the reactions from CO2 to CO and from CO2 to a methyl group, and then to generate acetyl-CoA. (iii) The 3-hydroxypropionate bicycle is found in some green non-sulphur bacteria of the family Chloroflexaceae. In one complete turn of this bicycle, three molecules of bicarbonate are converted into one molecule of pyruvate. In addition, this bicycle provides the secondary benefit of useful intermediates for biosynthesis: acetyl-CoA, glyoxylate, and succinyl-CoA. (iv) The hydroxypropionate-hydroxybutyrate cycle is found in aerobic Crenarchaeota, Acidianus, Metallosphaera, and Sulfolobales. Some of the intermediates and the carboxylation reactions are the same as in the 3-hydroxypropionate bicycle. One complete turn of this cycle generates two molecules of acetyl-CoA, one of which is reutilized in the the cycle and the other is removed for cell material biosynthesis. (v) The dicarboxylate-hydroxybutyrate cycle was named after its intermediates: succinate (a kind of dicarboxylate) and hydroxybutyrate. This cycle has been found only in Ignicoccus hospitals, a strictly anaerobic hyperthermophilic archaea. Recent genome study suggests that this cycle may exist in Desulfurococcales (to which Ignicoccus belongs) and Thermoproteales (a taxon close to the origin of archaea). The first half of the cycle, from acetyl-CoA to succinate-CoA, corresponds to the reductive citric acid cycle and the latter half of the cycle, from succinate-CoA to two molecules of acetyl-CoA, corresponds to the hydroxypropionate-hydroxybutyrate cycle.

Modules complete in this genome
Phosphate acetyltransferase-acetate kinase pathway, acetyl-CoA => acetate (M00579)
